Organism: Bos taurus
Category: Metabolite Pathway / Metabolic
Propagated by homology from SMP0021175

## Summary
A triglyceride (TG, triacylglycerol, TAG, or triacylglyceride) is an ester derived from glycerol and three fatty acids. Triglycerides are the main constituents of body fat in humans and other animals, as well as vegetable fat. They are also present in the blood to enable the bidirectional transference of adipose fat and blood glucose from the liver, and are a major component of human skin oils. (Wikipedia) De novo biosynthesis of triglycerides is also known as the phosphatidic acid pathway, and it is mainly associated with the liver and adipose tissue. All membrane-localized enzymes are coloured dark green in the image. First, dihydroxyacetone phosphate (or glycerone phosphate) from glycolysis is used by the cytosolic enzyme glycerol-3-phosphate dehydrogenase [NAD(+)] to synthesize sn-glycerol 3-phosphate. Second, the mitochondrial outer membrane enzyme glycerol-3-phosphate acyltransferase esterifies an acyl-group to the sn-1 position of sn-glycerol 3-phosphate to form 1-acyl-sn-glycerol 3-phosphate (lysophosphatidic acid or LPA). The next three steps are localized to the endoplasmic reticulum membrane. The enzyme 1-acyl-sn-glycerol-3-phosphate acyltransferase converts LPA into phosphatidic acid (1,2-diacyl-sn-glycerol 3-phosphate) by esterifying an acyl-group to the sn-2 position of the glycerol backbone. Next, magnesium-dependent phosphatidate phosphatase catalyzes the conversion of phosphatidic acid into diacylglycerol. Last, the enzyme diacylglycerol O-acyltransferase synthesizes triacylglycerol from diacylglycerol and a fatty acyl-CoA.

## Reactions among these elements
1. Dihydroxyacetone phosphate + NADH => Glycerol 3-phosphate + NAD; catalyst: Glycerol-3-phosphate dehydrogenase [NAD(+)], cytoplasmic (GPD1)
2. Myristoleoyl-CoA + Glycerol 3-phosphate => Coenzyme A + LysoPA(14:1(9Z)/0:0); catalyst: Glycerol-3-phosphate acyltransferase (GNPAT)
3. LysoPA(14:1(9Z)/0:0) + Docosahexaenoyl-CoA => Coenzyme A + PA(14:1(9Z)/22:6(4Z,7Z,10Z,13Z,16Z,19Z)); catalyst: 1-Acyl-sn-glycerol-3-phosphate acyltransferase (AGPAT1)
4. PA(14:1(9Z)/22:6(4Z,7Z,10Z,13Z,16Z,19Z)) + Water => DG(14:1(9Z)/22:6(4Z,7Z,10Z,13Z,16Z,19Z)/0:0) + Phosphate; catalyst: Phosphatidate phosphatase
5. DG(14:1(9Z)/22:6(4Z,7Z,10Z,13Z,16Z,19Z)/0:0) + Stearidonoyl-CoA => TG(14:1(9Z)/22:6(4Z,7Z,10Z,13Z,16Z,19Z)/18:4(6Z,9Z,12Z,15Z)) + Coenzyme A; catalyst: Diacylglycerol O-acyltransferase

## Proteins
Glycerol-3-phosphate dehydrogenase [NAD(+)], cytoplasmic (GPD1, Q5EA88)

## Metabolites
Coenzyme A; DG(14:1(9Z)/22:6(4Z,7Z,10Z,13Z,16Z,19Z)/0:0); Dihydroxyacetone phosphate; Docosahexaenoyl-CoA; Glycerol 3-phosphate; Hydrogen Ion; LysoPA(14:1(9Z)/0:0); Myristoleoyl-CoA; NAD; NADH; PA(14:1(9Z)/22:6(4Z,7Z,10Z,13Z,16Z,19Z)); Phosphate; Stearidonoyl-CoA; TG(14:1(9Z)/22:6(4Z,7Z,10Z,13Z,16Z,19Z)/18:4(6Z,9Z,12Z,15Z)); Water

## References
PMID 16305752, PMID 16276094, PMID 11860120, PMID 19393038, PMID 11827942, PMID 12077321

Pathway: De Novo Triacylglycerol Biosynthesis TG(14:1(9Z)/22:6(4Z,7Z,10Z,13Z,16Z,19Z)/18:4(6Z,9Z,12Z,15Z)) (SMP0154414)